Glutamate metabolism in Staphylococcus aureus M1060
Subsystem of AGORA2 Staphylococcus aureus M1060, a genome-scale metabolic model of Staphylococcus aureus M1060, version 2.01. It holds 7 reactions and 10 genes.

1. 1-pyrroline-5-carboxylate dehydrogenase, EC 1.5.1.12
   1-Pyrroline-5-carboxylate + 2 H2O + NAD+ => L-glutamate + H+ + NADH  (cytosol)
   Genes: I891_RS06715
   MetaNetX MNXR69619

2. Glutamine Synthetase, EC 6.3.1.2
   ATP + L-glutamate + Ammonium => ADP + L-glutamine + H+ + phosphate  (cytosol)
   Genes: 1303782.3.1927_18.peg
   Rhea 16172; KEGG R00253; MetaNetX MNXR100024

3. L-Glutamate:NADP+ oxidoreductase (transaminating), EC 1.4.1.13
   2 L-glutamate + NADP+ <=> 2-Oxoglutarate + L-glutamine + H+ + NADPH  (cytosol)
   Genes: (I891_RS18005 or I891_RS18000) and I891_RS09605
   MetaNetX MNXR31609

4. D-alanine transaminase, EC 2.6.1.21
   2-Oxoglutarate + D-alanine <=> D-Glutamate + Pyruvate  (cytosol)
   Genes: I891_RS16110
   MetaNetX MNXR629

5. glutamate racemase, EC 5.1.1.3
   D-Glutamate <=> L-glutamate  (cytosol)
   Genes: 1303782.3.1762.peg
   MetaNetX MNXR31606

6. glutamate synthase (NADH2), EC 1.4.1.13
   2-Oxoglutarate + L-glutamine + H+ + NADH => 2 L-glutamate + NAD+  (cytosol)
   Genes: 1303782.3.1114_1.peg or 1303782.3.1115_1.peg or 1303782.3.1116_2.peg
   MetaNetX MNXR31608

7. 1-pyrroline-5-carboxylate dehydrogenase, EC 1.5.1.12
   L-Glutamate 5-semialdehyde + H2O + NAD+ => L-glutamate + 2 H+ + NADH  (cytosol)
   Genes: I891_RS06715
   MetaNetX MNXR32297